Pathway: Biosynthesis of cofactors - Thermococcus aciditolerans
KEGG pathway them01240
Organism: Thermococcus aciditolerans (Prokaryotes > Archaea > Methanobacteriota > Thermococcus)
Projected from a reference pathway through KEGG orthologs, so not all of it need apply to this organism.
Class: Pathway map

[Coenzyme A biosynthesis, archaea, 2-oxoisovalerate => 4-phosphopantoate => CoA (module M00914, complete in this genome)]
1. 3-Methyl-2-oxobutanoic acid => 2-Dehydropantoate. 5,10-Methylenetetrahydrofolate + 3-Methyl-2-oxobutanoic acid + H2O <=> Tetrahydrofolate + 2-Dehydropantoate (R01226, EC 2.1.2.11). Catalysed by 3-methyl-2-oxobutanoate hydroxymethyltransferase: panB (FPV09_01040).
2. 2-Dehydropantoate => (R)-Pantoate. (R)-Pantoate + NADP+ <=> 2-Dehydropantoate + NADPH + H+ (R02472, EC 1.1.1.169). Catalysed by 2-dehydropantoate 2-reductase: FPV09_09805.
3. (R)-Pantoate => (R)-4-Phosphopantoate. ATP + (R)-Pantoate <=> ADP + (R)-4-Phosphopantoate (R09378, EC 2.7.1.169). Catalysed by pantoate kinase: FPV09_09485.
4. (R)-4-Phosphopantoate => D-4'-Phosphopantothenate. ATP + (R)-4-Phosphopantoate + beta-Alanine <=> AMP + Diphosphate + D-4'-Phosphopantothenate (R09379, EC 6.3.2.36). Catalysed by 4-phosphopantoate---beta-alanine ligase: FPV09_10625.
5. D-4'-Phosphopantothenate => (R)-4'-Phosphopantothenoyl-L-cysteine. CTP + D-4'-Phosphopantothenate + L-Cysteine <=> CMP + Diphosphate + (R)-4'-Phosphopantothenoyl-L-cysteine (R04231, EC 6.3.2.5). Catalysed by phosphopantothenoylcysteine decarboxylase / phosphopantothenate---cysteine ligase: coaBC (FPV09_02200).
6. (R)-4'-Phosphopantothenoyl-L-cysteine => Pantetheine 4'-phosphate. (R)-4'-Phosphopantothenoyl-L-cysteine <=> Pantetheine 4'-phosphate + CO2 (R03269, EC 4.1.1.36). Catalysed by phosphopantothenoylcysteine decarboxylase / phosphopantothenate---cysteine ligase: coaBC.
7. Pantetheine 4'-phosphate => Dephospho-CoA. ATP + Pantetheine 4'-phosphate <=> Diphosphate + Dephospho-CoA (R03035, EC 2.7.7.3). Catalysed by pantetheine-phosphate adenylyltransferase: FPV09_08865.
8. Dephospho-CoA => CoA. GTP + Dephospho-CoA <=> GDP + CoA (R12608, EC 2.7.1.237). Catalysed by GTP-dependent dephospho-CoA kinase: FPV09_07020.

[Pyrimidine ribonucleotide biosynthesis, UMP => UDP/UTP,CDP/CTP (module M00052, complete in this genome)]
1. UMP <=> UDP. ATP + UMP <=> ADP + UDP (R00158, EC 2.7.4.22). Catalysed by uridylate kinase: FPV09_10690.
2. UDP <=> UTP. ATP + UDP <=> ADP + UTP (R00156, EC 2.7.4.6). Catalysed by nucleoside-diphosphate kinase: FPV09_01145.
3. UTP => CTP. ATP + UTP + Ammonia <=> ADP + Orthophosphate + CTP (R00571, EC 6.3.4.2). Catalysed by CTP synthase: pyrG (FPV09_04425). Alternatively: ATP + UTP + L-Glutamine + H2O <=> ADP + Orthophosphate + CTP + L-Glutamate (R00573, EC 6.3.4.2). Catalysed by CTP synthase: pyrG.
4. CTP <=> CDP. ATP + CDP <=> ADP + CTP (R00570, EC 2.7.4.6). Catalysed by nucleoside-diphosphate kinase: FPV09_01145.

[Molybdenum cofactor biosynthesis, GTP => molybdenum cofactor (module M00880, complete in this genome)]
1. GTP => (8S)-3',8-Cyclo-7,8-dihydroguanosine 5'-triphosphate. GTP + S-Adenosyl-L-methionine + Reduced acceptor <=> (8S)-3',8-Cyclo-7,8-dihydroguanosine 5'-triphosphate + 5'-Deoxyadenosine + L-Methionine + Acceptor (R09394, EC 4.1.99.22). Catalysed by GTP 3',8-cyclase: moaA (FPV09_10210).
2. (8S)-3',8-Cyclo-7,8-dihydroguanosine 5'-triphosphate => Precursor Z. (8S)-3',8-Cyclo-7,8-dihydroguanosine 5'-triphosphate + H2O <=> Precursor Z + Diphosphate (R11372, EC 4.6.1.17). Catalysed by cyclic pyranopterin monophosphate synthase: moaC (FPV09_01070).
3. Precursor Z => Molybdopterin. Precursor Z + 2 Thiocarboxy-[sulfur-carrier protein] <=> Molybdopterin + 2 Sulfur-carrier protein (R09395, EC 2.8.1.12). Catalysed by molybdopterin synthase catalytic subunit: FPV09_08775.
4. Molybdopterin => Adenylated molybdopterin. ATP + Molybdopterin <=> Diphosphate + Adenylated molybdopterin (R09726, EC 2.7.7.75). Catalysed by molybdopterin adenylyltransferase: FPV09_01545.
5. Adenylated molybdopterin => Molybdoenzyme molybdenum cofactor. Adenylated molybdopterin + Molybdate <=> Molybdoenzyme molybdenum cofactor + AMP + H2O (R09735, EC 2.10.1.1). Catalysed by molybdopterin molybdotransferase: FPV09_01540, FPV09_11715.

[Thiamine biosynthesis, archaea, AIR (+ NAD+) => TMP/TPP (module M00896, complete in this genome)]
1. Glycine + NAD+ => ADP-5-ethyl-4-methylthiazole-2-carboxylate. NAD+ + Glycine + Hydrogen sulfide <=> Nicotinamide + ADP-5-ethyl-4-methylthiazole-2-carboxylate + 3 H2O (R12026, EC 2.4.2.59). Catalysed by sulfide-dependent adenosine diphosphate thiazole synthase: FPV09_02920.
2. ADP-5-ethyl-4-methylthiazole-2-carboxylate => 2-(2-Carboxy-4-methylthiazol-5-yl)ethyl phosphate. Reaction R10711. No gene is listed for this step.
3. New starting compound: Aminoimidazole ribotide => 4-Amino-2-methyl-5-(phosphooxymethyl)pyrimidine. Aminoimidazole ribotide + S-Adenosyl-L-methionine <=> 4-Amino-2-methyl-5-(phosphooxymethyl)pyrimidine + 5'-Deoxyadenosine + L-Methionine + Formate + CO (R03472, EC 4.1.99.17). Catalysed by phosphomethylpyrimidine synthase: thiC (FPV09_02910).
4. 4-Amino-2-methyl-5-(phosphooxymethyl)pyrimidine => 4-Amino-5-hydroxymethyl-2-methylpyrimidine diphosphate. ATP + 4-Amino-2-methyl-5-(phosphooxymethyl)pyrimidine <=> ADP + 4-Amino-5-hydroxymethyl-2-methylpyrimidine diphosphate (R04509, EC 2.7.4.7). Catalysed by hydroxymethylpyrimidine kinase / phosphomethylpyrimidine kinase / thiamine-phosphate diphosphorylase: thiD (FPV09_02935).
5. 4-Amino-5-hydroxymethyl-2-methylpyrimidine diphosphate + 2-(2-Carboxy-4-methylthiazol-5-yl)ethyl phosphate => Thiamin monophosphate. 4-Amino-5-hydroxymethyl-2-methylpyrimidine diphosphate + 2-(2-Carboxy-4-methylthiazol-5-yl)ethyl phosphate <=> Thiamin monophosphate + Diphosphate + CO2 (R10712, EC 2.5.1.3). Catalysed by thiamine-phosphate pyrophosphorylase: thiE (FPV09_02930); hydroxymethylpyrimidine kinase / phosphomethylpyrimidine kinase / thiamine-phosphate diphosphorylase: thiD.
6. Thiamin monophosphate => Thiamin diphosphate. ATP + Thiamin monophosphate <=> ADP + Thiamin diphosphate (R00617, EC 2.7.4.16). Catalysed by thiamine-monophosphate kinase: FPV09_04050.

[Adenine ribonucleotide biosynthesis, IMP => ADP,ATP (module M00049, complete in this genome)]
1. IMP => N6-(1,2-Dicarboxyethyl)-AMP. GTP + IMP + L-Aspartate <=> GDP + Orthophosphate + N6-(1,2-Dicarboxyethyl)-AMP (R01135, EC 6.3.4.4). Catalysed by adenylosuccinate synthase: FPV09_02865.
2. N6-(1,2-Dicarboxyethyl)-AMP => AMP. N6-(1,2-Dicarboxyethyl)-AMP <=> Fumarate + AMP (R01083, EC 4.3.2.2). Catalysed by adenylosuccinate lyase: FPV09_00625.
3. AMP => ADP. ATP + AMP <=> 2 ADP (R00127, EC 2.7.4.3). Catalysed by adenylate kinase: FPV09_01080, FPV09_05815, FPV09_06370; adenylate kinase: FPV09_03185.
4. ADP => ATP. ATP + NDP <=> ADP + Nucleoside triphosphate (R00331, EC 2.7.4.6). Catalysed by nucleoside-diphosphate kinase: FPV09_01145.

[Riboflavin biosynthesis, plants and bacteria, GTP => riboflavin/FMN/FAD (module M00125, partly present)]
1. GTP => 2,5-Diamino-6-(5-phospho-D-ribosylamino)pyrimidin-4(3H)-one. GTP + 4 H2O <=> Formate + 2,5-Diamino-6-(5-phospho-D-ribosylamino)pyrimidin-4(3H)-one + 2 Orthophosphate (R00425, EC 3.5.4.25). Catalysed by 3,4-dihydroxy 2-butanone 4-phosphate synthase / GTP cyclohydrolase II: FPV09_02885.
2. 2,5-Diamino-6-(5-phospho-D-ribosylamino)pyrimidin-4(3H)-one => 5-Amino-6-(5'-phosphoribosylamino)uracil. 2,5-Diamino-6-(5-phospho-D-ribosylamino)pyrimidin-4(3H)-one + H2O <=> 5-Amino-6-(5'-phosphoribosylamino)uracil + Ammonia (R03459, EC 3.5.4.26). Catalysed by diaminohydroxyphosphoribosylaminopyrimidine deaminase / 5-amino-6-(5-phosphoribosylamino)uracil reductase: ribD (FPV09_02875).
3. 5-Amino-6-(5'-phosphoribosylamino)uracil => 5-Amino-6-(5'-phospho-D-ribitylamino)uracil. 5-Amino-6-(5'-phospho-D-ribitylamino)uracil + NADP+ <=> 5-Amino-6-(5'-phosphoribosylamino)uracil + NADPH + H+ (R03458, EC 1.1.1.193). Catalysed by diaminohydroxyphosphoribosylaminopyrimidine deaminase / 5-amino-6-(5-phosphoribosylamino)uracil reductase: ribD.
4. 5-Amino-6-(5'-phospho-D-ribitylamino)uracil => 5-Amino-6-(1-D-ribitylamino)uracil. Reaction R07280. No gene is listed for this step.
5. New starting compound: D-Ribulose 5-phosphate => L-3,4-Dihydroxybutan-2-one 4-phosphate. D-Ribulose 5-phosphate <=> L-3,4-Dihydroxybutan-2-one 4-phosphate + Formate (R07281, EC 4.1.99.12). Catalysed by 3,4-dihydroxy 2-butanone 4-phosphate synthase / GTP cyclohydrolase II: FPV09_02885.
6. 5-Amino-6-(1-D-ribitylamino)uracil + L-3,4-Dihydroxybutan-2-one 4-phosphate => 6,7-Dimethyl-8-(D-ribityl)lumazine. 5-Amino-6-(1-D-ribitylamino)uracil + L-3,4-Dihydroxybutan-2-one 4-phosphate <=> 6,7-Dimethyl-8-(D-ribityl)lumazine + 2 H2O + Orthophosphate (R04457, EC 2.5.1.78). Catalysed by 6,7-dimethyl-8-ribityllumazine synthase: FPV09_02890.
7. 6,7-Dimethyl-8-(D-ribityl)lumazine => Riboflavin. 2 6,7-Dimethyl-8-(D-ribityl)lumazine <=> Riboflavin + 5-Amino-6-(1-D-ribitylamino)uracil (R00066, EC 2.5.1.9). Catalysed by riboflavin synthase: FPV09_02880.
8. Riboflavin => FMN. Reaction R00549. No gene is listed for this step.
9. FMN => FAD. Reaction R00161. No gene is listed for this step.

[De novo pyrimidine biosynthesis, glutamine (+ PRPP) => UMP (module M00051, partly present)]
1. L-Glutamine => Carbamoyl phosphate. Reaction R00575. No gene is listed for this step.
2. Carbamoyl phosphate => N-Carbamoyl-L-aspartate. Carbamoyl phosphate + L-Aspartate <=> Orthophosphate + N-Carbamoyl-L-aspartate (R01397, EC 2.1.3.2). Catalysed by aspartate carbamoyltransferase catalytic subunit: pyrB (FPV09_10015); aspartate carbamoyltransferase regulatory subunit: FPV09_10010.
3. N-Carbamoyl-L-aspartate => (S)-Dihydroorotate. (S)-Dihydroorotate + H2O <=> N-Carbamoyl-L-aspartate (R01993, EC 3.5.2.3). Catalysed by dihydroorotase: FPV09_08100.
4. (S)-Dihydroorotate => Orotate. (S)-Dihydroorotate + NAD+ <=> Orotate + H+ + NADH (R01869, EC 1.3.1.14). Catalysed by dihydroorotate dehydrogenase electron transfer subunit: FPV09_08105; dihydroorotate dehydrogenase (NAD+) catalytic subunit: FPV09_10660.
5. Orotate + 5-Phospho-alpha-D-ribose 1-diphosphate => Orotidine 5'-phosphate. Orotidine 5'-phosphate + Diphosphate <=> Orotate + 5-Phospho-alpha-D-ribose 1-diphosphate (R01870, EC 2.4.2.10). Catalysed by orotate phosphoribosyltransferase: FPV09_09500.
6. Orotidine 5'-phosphate => UMP. Orotidine 5'-phosphate <=> UMP + CO2 (R00965, EC 4.1.1.23). Catalysed by orotidine-5'-phosphate decarboxylase: pyrF (FPV09_11245).

[Cobalamin biosynthesis, cobyrinate a,c-diamide => cobalamin (module M00122, partly present)]
1. Cob(II)yrinate a,c diamide => Adenosyl cobyrinate a,c diamide. 2 ATP + 2 Cob(II)yrinate a,c diamide + [Reduced NADPH---hemoprotein reductase] <=> 2 Triphosphate + 2 Adenosyl cobyrinate a,c diamide + [Oxidized NADPH---hemoprotein reductase] (R12184, EC 2.5.1.17). Catalysed by cob(I)alamin adenosyltransferase: FPV09_01940; cob(I)alamin adenosyltransferase: cobO (FPV09_09410).
2. Adenosyl cobyrinate a,c diamide => Adenosyl cobyrinate hexaamide. Adenosyl cobyrinate a,c diamide + 4 L-Glutamine + 4 ATP + 4 H2O <=> Adenosyl cobyrinate hexaamide + 4 L-Glutamate + 4 Orthophosphate + 4 ADP (R05225, EC 6.3.5.10). Catalysed by adenosylcobyric acid synthase: FPV09_01570.
3. Adenosyl cobyrinate hexaamide => Adenosyl cobinamide. ATP + Adenosyl cobyrinate hexaamide + (R)-1-Aminopropan-2-ol <=> ADP + Orthophosphate + Adenosyl cobinamide (R07302, EC 6.3.1.10). Catalysed by adenosylcobinamide-phosphate synthase: FPV09_01605.
4. Adenosyl cobinamide => Adenosyl cobinamide phosphate. Reaction R05221 or R06558. No gene is listed for this step.
Alternative to steps 3-4: Adenosyl cobyrinate hexaamide => Adenosyl cobinamide phosphate. Adenosyl cobyrinate hexaamide + D-1-Aminopropan-2-ol O-phosphate + ATP <=> Adenosyl cobinamide phosphate + ADP + Orthophosphate (R06529, EC 6.3.1.10). Catalysed by adenosylcobinamide-phosphate synthase: FPV09_01605.
5. Adenosyl cobinamide phosphate => Adenosine-GDP-cobinamide. Reaction R05222. No gene is listed for this step.
6. New starting compound: Dimethylbenzimidazole => N1-(5-Phospho-alpha-D-ribosyl)-5,6-dimethylbenzimidazole. Reaction R04148. No gene is listed for this step.
7. N1-(5-Phospho-alpha-D-ribosyl)-5,6-dimethylbenzimidazole => alpha-Ribazole. Reaction R04594. No gene is listed for this step.
8. Adenosine-GDP-cobinamide + alpha-Ribazole => Cobamide coenzyme. Cobamide coenzyme + GMP <=> Adenosine-GDP-cobinamide + alpha-Ribazole (R05223, EC 2.7.8.26). Catalysed by adenosylcobinamide-GDP ribazoletransferase: FPV09_01585.

[NAD biosynthesis, aspartate => quinolinate => NAD (module M00115, partly present)]
1. L-Aspartate => Iminoaspartate. L-Aspartate + Oxygen <=> Iminoaspartate + Hydrogen peroxide (R00481, EC 1.4.3.16). Catalysed by L-aspartate oxidase: FPV09_07245.
2. Iminoaspartate => Quinolinate. Quinolinate + 2 H2O + Orthophosphate <=> Iminoaspartate + Glycerone phosphate (R04292, EC 2.5.1.72). Catalysed by quinolinate synthase: nadA (FPV09_07235).
3. Quinolinate => Nicotinate D-ribonucleotide. Nicotinate D-ribonucleotide + Diphosphate + CO2 <=> Quinolinate + 5-Phospho-alpha-D-ribose 1-diphosphate (R03348, EC 2.4.2.19). Catalysed by nicotinate-nucleotide pyrophosphorylase (carboxylating): FPV09_07230.
4. Nicotinate D-ribonucleotide => Deamino-NAD+. Reaction R03005. No gene is listed for this step.
5. Deamino-NAD+ => NAD+. ATP + Deamino-NAD+ + Ammonia <=> AMP + Diphosphate + NAD+ (R00189, EC 6.3.1.5). Catalysed by NAD+ synthase: FPV09_08065.

[Further reactions]
Hydrogenobyrinate a,c diamide => Cob(II)yrinate a,c diamide. Hydrogenobyrinate a,c diamide + Cobalt ion + ATP + H2O <=> Cob(II)yrinate a,c diamide + Orthophosphate + ADP + H+ (R05227, EC 6.6.1.2). Catalysed by cobaltochelatase CobN: FPV09_07315.
L-Glutamate => L-Glutamyl-tRNA(Glu). tRNA(Glu) + L-Glutamate + ATP <=> L-Glutamyl-tRNA(Glu) + Diphosphate + AMP (R05578, EC 6.1.1.17). Catalysed by glutamyl-tRNA synthetase: FPV09_04820.
3-Ketoglutaryl-[acp] methyl ester => 3-Hydroxyglutaryl-[acp] methyl ester. 3-Ketoglutaryl-[acp] methyl ester + NADPH + H+ <=> 3-Hydroxyglutaryl-[acp] methyl ester + NADP+ (R10116, EC 1.1.1.100). Catalysed by 3-oxoacyl-[acyl-carrier protein] reductase: FPV09_01480.
3-Ketopimeloyl-[acp] methyl ester => 3-Hydroxypimeloyl-[acp] methyl ester. 3-Ketopimeloyl-[acp] methyl ester + NADPH + H+ <=> 3-Hydroxypimeloyl-[acp] methyl ester + NADP+ (R10120, EC 1.1.1.100). Catalysed by 3-oxoacyl-[acyl-carrier protein] reductase: FPV09_01480.
Adenylyl-[sulfur-carrier protein] => Thiocarboxy-[sulfur-carrier protein]. [Enzyme]-S-sulfanylcysteine + Adenylyl-[sulfur-carrier protein] + Reduced acceptor <=> AMP + Thiocarboxy-[sulfur-carrier protein] + [Enzyme]-cysteine + Acceptor (R07461, EC 2.8.1.4). Catalysed by tRNA uracil 4-sulfurtransferase: thiI (FPV09_00360), FPV09_00370, thiI (FPV09_02605).
4-Hydroxy-3-polyprenylbenzoate => 2-Polyprenylphenol. 2-Polyprenylphenol + CO2 <=> 4-Hydroxy-3-polyprenylbenzoate (R04985, EC 4.1.1.98). Catalysed by flavin prenyltransferase: FPV09_02090.
D-Mannose 1-phosphate => GDP-mannose. GTP + D-Mannose 1-phosphate <=> Diphosphate + GDP-mannose (R00885, EC 2.7.7.13). Catalysed by mannose-1-phosphate guanylyltransferase: FPV09_02075, FPV09_04840.
6-(Hydroxymethyl)-7,8-dihydropterin => Dihydropteroate. 6-(Hydroxymethyl)-7,8-dihydropterin + 4-Aminobenzoate <=> Dihydropteroate + H2O (R03066, EC 2.5.1.15). Catalysed by dihydropteroate synthase: folP (FPV09_04230).
6-Hydroxymethyl-7,8-dihydropterin diphosphate => Dihydropteroate. 6-Hydroxymethyl-7,8-dihydropterin diphosphate + 4-Aminobenzoate <=> Diphosphate + Dihydropteroate (R03067, EC 2.5.1.15). Catalysed by dihydropteroate synthase: folP.
L-Tyrosine => Tyramine. L-Tyrosine <=> Tyramine + CO2 (R00736, EC 4.1.1.25). Catalysed by tyrosine decarboxylase / aspartate 1-decarboxylase: mfnA (FPV09_09285).
L-Aspartate => beta-Alanine. L-Aspartate <=> beta-Alanine + CO2 (R00489, EC 4.1.1.11). Catalysed by tyrosine decarboxylase / aspartate 1-decarboxylase: mfnA.
Dephospho-CoA => CoA. ATP + Dephospho-CoA <=> ADP + CoA (R00130, EC 2.7.1.24). Catalysed by dephospho-CoA kinase: FPV09_09990.
Tetrahydrofolate => 5,10-Methylenetetrahydrofolate. 5,10-Methylenetetrahydrofolate + Glycine + H2O <=> Tetrahydrofolate + L-Serine (R00945, EC 2.1.2.1). Catalysed by glycine hydroxymethyltransferase: FPV09_02280.
D-Ribose 5-phosphate + D-Glyceraldehyde 3-phosphate + L-Glutamine => Pyridoxal phosphate. D-Ribose 5-phosphate + D-Glyceraldehyde 3-phosphate + L-Glutamine <=> Pyridoxal phosphate + L-Glutamate + 3 H2O + Orthophosphate (R10089, EC 4.3.3.6). Catalysed by pyridoxal 5'-phosphate synthase pdxS subunit: pdxS (FPV09_07225); pyridoxal 5'-phosphate synthase pdxT subunit: pdxT (FPV09_07220).
7,8-Dihydroneopterin 3'-triphosphate => 6-Pyruvoyltetrahydropterin. 7,8-Dihydroneopterin 3'-triphosphate <=> 6-Pyruvoyltetrahydropterin + Triphosphate (R04286, EC 4.2.3.12). Catalysed by 6-pyruvoyltetrahydropterin/6-carboxytetrahydropterin synthase: FPV09_00640.
4-Methyl-5-(2-phosphooxyethyl)thiazole + 4-Amino-5-hydroxymethyl-2-methylpyrimidine diphosphate => Thiamin monophosphate. 4-Amino-5-hydroxymethyl-2-methylpyrimidine diphosphate + 4-Methyl-5-(2-phosphooxyethyl)thiazole <=> Diphosphate + Thiamin monophosphate (R03223, EC 2.5.1.3). Catalysed by thiamine-phosphate pyrophosphorylase: thiE; hydroxymethylpyrimidine kinase / phosphomethylpyrimidine kinase / thiamine-phosphate diphosphorylase: thiD.
NAD+ => NADP+. ATP + NAD+ <=> ADP + NADP+ (R00104, EC 2.7.1.23). Catalysed by NAD+ kinase: FPV09_08840.
6-Hydroxymethyl-7,8-dihydropterin diphosphate => N-[(7,8-Dihydropterin-6-yl)methyl]-4-(beta-D-ribofuranosyl)aniline 5'-phosphate. 6-Hydroxymethyl-7,8-dihydropterin diphosphate + 4-(beta-D-Ribofuranosyl)aniline 5'-phosphate <=> N-[(7,8-Dihydropterin-6-yl)methyl]-4-(beta-D-ribofuranosyl)aniline 5'-phosphate + Diphosphate (R10339, EC 2.5.1.105). Catalysed by 7,8-dihydropterin-6-yl-methyl-4-(beta-D-ribofuranosyl)aminobenzene 5'-phosphate synthase: FPV09_00740, FPV09_02110, FPV09_04400.
4-Amino-5-hydroxymethyl-2-methylpyrimidine => 4-Amino-2-methyl-5-(phosphooxymethyl)pyrimidine. ATP + 4-Amino-5-hydroxymethyl-2-methylpyrimidine <=> ADP + 4-Amino-2-methyl-5-(phosphooxymethyl)pyrimidine (R03471, EC 2.7.1.49). Catalysed by hydroxymethylpyrimidine kinase / phosphomethylpyrimidine kinase / thiamine-phosphate diphosphorylase: thiD.
5-(2-Hydroxyethyl)-4-methylthiazole => 4-Methyl-5-(2-phosphooxyethyl)thiazole. ATP + 5-(2-Hydroxyethyl)-4-methylthiazole <=> ADP + 4-Methyl-5-(2-phosphooxyethyl)thiazole (R04448, EC 2.7.1.50). Catalysed by hydroxyethylthiazole kinase: thiM (FPV09_02925).
L-Methionine => S-Adenosyl-L-methionine. Orthophosphate + Diphosphate + S-Adenosyl-L-methionine <=> ATP + L-Methionine + H2O (R00177, EC 2.5.1.6). Catalysed by S-adenosylmethionine synthetase: FPV09_03195.
Nicotinamide => Nicotinate. Nicotinamide + H2O <=> Nicotinate + Ammonia (R01268, EC 3.5.1.19). Catalysed by nicotinamidase/pyrazinamidase: FPV09_06785.
Nicotinate => Nicotinate D-ribonucleotide. Nicotinate D-ribonucleotide + Diphosphate + ADP + Orthophosphate <=> Nicotinate + 5-Phospho-alpha-D-ribose 1-diphosphate + ATP + H2O + H+ (R01724, EC 6.3.4.21). Catalysed by nicotinate phosphoribosyltransferase: FPV09_10435.
Cob(I)alamin => Cobamide coenzyme. ATP + Cob(I)alamin <=> Triphosphate + Cobamide coenzyme (R01492, EC 2.5.1.17). Catalysed by cob(I)alamin adenosyltransferase: FPV09_01940; cob(I)alamin adenosyltransferase: cobO.
Octanoic acid => [Lipoyl-carrier protein E2]-N6-octanoyl-L-lysine. ATP + Octanoic acid + Lipoyl-carrier protein E2 <=> [Lipoyl-carrier protein E2]-N6-octanoyl-L-lysine + AMP + Diphosphate (R12429, EC 6.3.1.20). Catalysed by lipoate---protein ligase: FPV09_07990, FPV09_09365.

[Modules complete in this genome]
Adenine ribonucleotide biosynthesis, IMP => ADP,ATP (M00049)
Pyrimidine ribonucleotide biosynthesis, UMP => UDP/UTP,CDP/CTP (M00052)
Molybdenum cofactor biosynthesis, GTP => molybdenum cofactor (M00880)
Coenzyme A biosynthesis, archaea, 2-oxoisovalerate => 4-phosphopantoate => CoA (M00914)
Pyridoxal phosphate biosynthesis, R5P + glyceraldehyde-3P + glutamine => pyridoxal-P (M00916)
Thiamine biosynthesis, archaea, AIR (+ NAD+) => TMP/TPP (M00896)
